De Novo Triacylglycerol Biosynthesis TG(20:0/18:0/10:0) (SMP0026249, PW027124)

Organism: Homo sapiens
Category: Metabolite Pathway / Metabolic

Summary
A triglyceride (TG, triacylglycerol, TAG, or triacylglyceride) is an ester derived from glycerol and three fatty acids. Triglycerides are the main constituents of body fat in humans and other animals, as well as vegetable fat. They are also present in the blood to enable the bidirectional transference of adipose fat and blood glucose from the liver, and are a major component of human skin oils. (Wikipedia) De novo biosynthesis of triglycerides is also known as the phosphatidic acid pathway, and it is mainly associated with the liver and adipose tissue. All membrane-localized enzymes are coloured dark green in the image. First, dihydroxyacetone phosphate (or glycerone phosphate) from glycolysis is used by the cytosolic enzyme glycerol-3-phosphate dehydrogenase [NAD(+)] to synthesize sn-glycerol 3-phosphate. Second, the mitochondrial outer membrane enzyme glycerol-3-phosphate acyltransferase esterifies an acyl-group to the sn-1 position of sn-glycerol 3-phosphate to form 1-acyl-sn-glycerol 3-phosphate (lysophosphatidic acid or LPA). The next three steps are localized to the endoplasmic reticulum membrane. The enzyme 1-acyl-sn-glycerol-3-phosphate acyltransferase converts LPA into phosphatidic acid (1,2-diacyl-sn-glycerol 3-phosphate) by esterifying an acyl-group to the sn-2 position of the glycerol backbone. Next, magnesium-dependent phosphatidate phosphatase catalyzes the conversion of phosphatidic acid into diacylglycerol. Last, the enzyme diacylglycerol O-acyltransferase synthesizes triacylglycerol from diacylglycerol and a fatty acyl-CoA.

Proteins
Glycerol-3-phosphate acyltransferase 1, mitochondrial (GPAM, Q9HCL2); Glycerol-3-phosphate dehydrogenase [NAD(+)], cytoplasmic (GPD1, P21695); 1-acyl-sn-glycerol-3-phosphate acyltransferase alpha (AGPAT1, Q99943); Diacylglycerol O-acyltransferase 1 (DGAT1, O75907); Phosphatidate phosphatase LPIN1 (LPIN1, Q14693)

Metabolites
Coenzyme A; DG(20:0/18:0/0:0); Decanoyl-CoA; Dihydroxyacetone phosphate; Eicosanoyl-CoA; Glycerol 3-phosphate; Hydrogen Ion; LPA(20:0/0:0); NAD; NADH; PA(20:0/18:0); Phosphate; Stearoyl-CoA; TG(20:0/18:0/10:0); Water

Steps
1. NADH + Dihydroxyacetone phosphate + Hydrogen Ion => NAD + Glycerol 3-phosphate; catalyst: Glycerol-3-phosphate dehydrogenase [NAD(+)], cytoplasmic (GPD1)
2. Eicosanoyl-CoA + Glycerol 3-phosphate => Coenzyme A + LPA(20:0/0:0); catalyst: Glycerol-3-phosphate acyltransferase 1, mitochondrial (GPAM)
3. LPA(20:0/0:0) + Stearoyl-CoA => Coenzyme A + PA(20:0/18:0); catalyst: 1-acyl-sn-glycerol-3-phosphate acyltransferase alpha (AGPAT1)
4. Water + PA(20:0/18:0) => DG(20:0/18:0/0:0) + Phosphate; catalyst: Phosphatidate phosphatase LPIN1 (LPIN1)
5. DG(20:0/18:0/0:0) + Decanoyl-CoA => TG(20:0/18:0/10:0) + Coenzyme A; catalyst: Diacylglycerol O-acyltransferase 1 (DGAT1)

Linked pathways
Glycolysis via Dihydroxyacetone phosphate

References
PMID 18238778, PMID 21873652, PMID 16214399, PMID 8944226, PMID 24549054, PMID 7772607, PMID 14702039, PMID 17974005